Pathway: O-Antigen nucleotide sugar biosynthesis - Streptomyces sp. RPA4-5
KEGG pathway srpa00541
Organism: Streptomyces sp. RPA4-5 (Prokaryotes > Bacteria > Actinomycetota > Streptomyces)
Derived from the reference map by orthology, which does not show that the pathway is active here.
Class: Metabolism > Glycan biosynthesis and metabolism

GDP-L-Fuc biosynthesis, GDP-Man => GDP-L-Fuc (module M01016, complete in this genome):
1. GDP-mannose => GDP-4-dehydro-6-deoxy-D-mannose. GDP-mannose <=> GDP-4-dehydro-6-deoxy-D-mannose + H2O (R00888, EC 4.2.1.47). Catalysed by GDPmannose 4,6-dehydratase: gmd (HEP86_38290).
2. GDP-4-dehydro-6-deoxy-D-mannose => GDP-L-fucose. GDP-L-fucose + NADP+ <=> GDP-4-dehydro-6-deoxy-D-mannose + NADPH + H+ (R05692, EC 1.1.1.271). Catalysed by GDP-L-fucose synthase: HEP86_38295.

Further reactions:
- UDP-glucose => UDP-glucuronate. UDP-glucose + H2O + 2 NAD+ <=> UDP-glucuronate + 2 NADH + 2 H+ (R00286, EC 1.1.1.22). Catalysed by UDPglucose 6-dehydrogenase: HEP86_16520.
- N-Acetyl-D-mannosamine 6-phosphate <=> N-Acetylneuraminate 9-phosphate. N-Acetylneuraminate 9-phosphate + Orthophosphate <=> N-Acetyl-D-mannosamine 6-phosphate + Phosphoenolpyruvate + H2O (R04435, EC 2.5.1.56). Catalysed by N-acetylneuraminate synthase: HEP86_25415.
- UDP-N-acetyl-alpha-D-glucosamine => UDP-N-acetyl-2-amino-2-deoxy-D-glucuronate. UDP-N-acetyl-alpha-D-glucosamine + 2 NAD+ + H2O <=> UDP-N-acetyl-2-amino-2-deoxy-D-glucuronate + 2 NADH + 2 H+ (R00421, EC 1.1.1.136). Catalysed by UDP-N-acetyl-D-glucosamine dehydrogenase: HEP86_17915.
- 3-Deoxy-D-manno-octulosonate => CMP-3-deoxy-D-manno-octulosonate. CTP + 3-Deoxy-D-manno-octulosonate <=> Diphosphate + CMP-3-deoxy-D-manno-octulosonate (R03351, EC 2.7.7.38). Catalysed by 3-deoxy-manno-octulosonate cytidylyltransferase (CMP-KDO synthetase): HEP86_07950.
- dTDP-4-dehydro-beta-L-rhamnose => dTDP-L-rhamnose. dTDP-L-rhamnose + NADP+ <=> dTDP-4-dehydro-beta-L-rhamnose + NADPH + H+ (R02777, EC 1.1.1.133). Catalysed by dTDP-4-dehydrorhamnose reductase: HEP86_38845.
- N-Acetyl-D-mannosamine => N-Acetylneuraminate. N-Acetylneuraminate + Orthophosphate <=> N-Acetyl-D-mannosamine + Phosphoenolpyruvate + H2O (R01804, EC 2.5.1.56). Catalysed by N-acetylneuraminate synthase: HEP86_25415.
- D-Mannose 1-phosphate <=> GDP-mannose. GTP + D-Mannose 1-phosphate <=> Diphosphate + GDP-mannose (R00885, EC 2.7.7.13). Catalysed by mannose-1-phosphate guanylyltransferase: HEP86_16455; mannose-1-phosphate guanylyltransferase / phosphomannomutase: HEP86_06395.
- D-Glucose 1-phosphate <=> UDP-glucose. UTP + D-Glucose 1-phosphate <=> Diphosphate + UDP-glucose (R00289, EC 2.7.7.9). Catalysed by UTP--glucose-1-phosphate uridylyltransferase: galU (HEP86_17280).
- N-Acetyl-alpha-D-glucosamine 1-phosphate => UDP-N-acetyl-alpha-D-glucosamine. UTP + N-Acetyl-alpha-D-glucosamine 1-phosphate <=> Diphosphate + UDP-N-acetyl-alpha-D-glucosamine (R00416, EC 2.7.7.23). Catalysed by bifunctional UDP-N-acetylglucosamine pyrophosphorylase / glucosamine-1-phosphate N-acetyltransferase: glmU (HEP86_16910).

Compounds on the reference map, across all species:
UDP-glucose; UDP-N-acetyl-alpha-D-glucosamine; GDP-mannose; D-Glucose 1-phosphate; CMP-N-acetylneuraminate; UDP-glucuronate; D-Ribulose 5-phosphate; UDP-N-acetyl-D-galactosamine; N-Acetylneuraminate; D-Mannose 6-phosphate; GDP-L-fucose; CDP-glucose; D-Mannose 1-phosphate; N-Acetyl-D-mannosamine; dTDP-4-dehydro-beta-L-rhamnose; dTDP-glucose; Ferricytochrome b5; Ferrocytochrome b5; D-Arabinose 5-phosphate; UDP-N-acetyl-D-mannosamine; 3-Deoxy-D-manno-octulosonate; CDP-4-dehydro-6-deoxy-D-glucose; GDP-4-dehydro-6-deoxy-D-mannose; CDP-abequose; UDP-L-rhamnose; UDP-L-iduronate; GDP-6-deoxy-D-talose; GDP-6-deoxy-D-mannose; dTDP-6-deoxy-beta-L-talose; dTDP-L-rhamnose; N-Glycoloyl-neuraminate; CDP-3,6-dideoxy-D-glucose; CDP-3,6-dideoxy-D-mannose; CMP-N-glycoloylneuraminate; UDP-4-dehydro-6-deoxy-D-glucose; CMP-3-deoxy-D-manno-octulosonate; N-Acetyl-D-mannosamine 6-phosphate; dTDP-4-amino-4,6-dideoxy-D-glucose; CDP-4-dehydro-3,6-dideoxy-D-glucose; dTDP-4-amino-4,6-dideoxy-D-galactose; 3-Deoxy-D-manno-octulosonate 8-phosphate; N-Acetyl-alpha-D-glucosamine 1-phosphate; UDP-N-acetyl-2-amino-2-deoxy-D-glucuronate; UDP-2-acetamido-4-dehydro-2,6-dideoxyglucose; UDP-2-acetamido-4-amino-2,4,6-trideoxy-alpha-D-glucose; Sedoheptulose 7-phosphate; dTDP-4-acetamido-4,6-dideoxy-D-glucose; UDP-N-acetyl-D-mannosaminouronate; N-Acetylneuraminate 9-phosphate; ADP-D-glycero-beta-D-manno-heptose; ADP-L-glycero-beta-D-manno-heptose; dTDP-D-fucose; D-glycero-beta-D-manno-Heptose 7-phosphate; D-glycero-beta-D-manno-Heptose 1-phosphate; D-glycero-beta-D-manno-Heptose 1,7-bisphosphate; dTDP-4-oxo-6-deoxy-D-glucose; dTDP-3-oxo-6-deoxy-D-glucose; dTDP-3-amino-3,6-dideoxy-D-glucose; UDP-N-acetyl-D-galactosaminuronic acid; UDP-L-Ara4N; UDP-L-Ara4FN; UDP-L-Ara4O; Undecaprenyl phosphate alpha-L-Ara4FN; Undecaprenyl phosphate alpha-L-Ara4N; CDP-4-dehydro-3,6-dideoxy-D-glucose epimer; CDP-ascarylose; UDP-4-keto-rhamnose; UDP-2,3-diacetamido-2,3-dideoxy-alpha-D-glucuronate; UDP-2,3-diacetamido-2,3-dideoxy-alpha-D-mannuronate; UDP-2-acetamido-2,6-dideoxy-beta-L-arabino-hexos-4-ulose; D-glycero-alpha-D-manno-Heptose 7-phosphate; D-glycero-alpha-D-manno-Heptose 1,7-bisphosphate; D-glycero-alpha-D-manno-Heptose 1-phosphate; GDP-D-glycero-alpha-D-manno-heptose; dTDP-3-amino-3,6-dideoxy-alpha-D-galactopyranose; dTDP-3-dehydro-6-deoxy-alpha-D-galactopyranose; UDP-4-amino-4,6-dideoxy-N-acetyl-beta-L-altrosamine; UDP-2,4-bis(acetamido)-2,4,6-trideoxy-beta-L-altropyranose; 2,4-Bis(acetamido)-2,4,6-trideoxy-beta-L-altropyranose; Pseudaminic acid; CMP-pseudaminic acid; dTDP-3-acetamido-3,6-dideoxy-alpha-D-galactopyranose; UDP-N,N'-diacetylbacillosamine; UDP-2-acetamido-3-amino-2,3-dideoxy-alpha-D-glucuronate; UDP-2-acetamido-2-deoxy-alpha-D-ribo-hex-3-uluronate; dTDP-4-acetamido-4,6-dideoxy-alpha-D-galactose; N,N'-Diacetyllegionaminate; CMP-N,N'-diacetyllegionaminate; 2,4-Diacetamido-2,4,6-trideoxy-D-mannopyranose; GDP-4-dehydro-3,6-dideoxy-alpha-D-mannose; GDP-beta-L-colitose; GDP-4-amino-4,6-dideoxy-alpha-D-mannose; GDP-4-acetamido-4,6-dideoxy-alpha-D-mannose; dTDP-alpha-D-fucofuranose; UDP-2-acetamido-2,6-dideoxy-beta-L-talose; UDP-2-acetamido-2,6-dideoxy-beta-L-lyxo-4-hexulose; UDP-N-acetyl-beta-L-fucosamine; 3-Deoxy-D-glycero-D-galacto-non-2-ulopyranosonate; 3-Deoxy-D-glycero-D-galacto-non-2-ulopyranosonate 9-phosphate; CMP-3-deoxy-D-glycero-D-galacto-non-2-ulopyranosonate; UDP-2-acetamido-2-deoxy-alpha-D-galacturonamide; UDP-2,3-dideoxy-2-acetamido-3-acetamidino-alpha-D-mannuronic acid; UDP-2-acetamido-4-(D-alanylamino)-2,4,6-trideoxy-alpha-D-glucopyranose; UDP-2-acetamido-4-(D-alanylamino)-2,4,6-trideoxy-alpha-D-mannopyranose; 2-Acetamido-4-(D-alanylamino)-2,4,6-trideoxy-D-mannopyranose; 5-N-Acetyl-7-N-(D-alanyl)-legionaminic acid; CMP-5-N-acetyl-7-N-(D-alanyl)-legionaminic acid; UDP-2,4-diacetamido-2,4,6-trideoxy-beta-L-idose; UDP-2,4-diacetamido-2,4,6-trideoxy-beta-L-gulose; 2,4-Diacetamido-2,4,6-trideoxy-beta-L-gulose; 5,7-Diacetamido-3,5,7,9-tetradeoxy-L-glycero-D-galacto-non-2-ulosonic acid; CMP-5,7-diacetamido-3,5,7,9-tetradeoxy-L-glycero-D-galacto-non-2-ulosonic acid; dTDP-3-acetamido-3,6-dideoxy-alpha-D-glucose; UDP-2-acetamido-2,6-dideoxy-alpha-D-galactose; UDP-2-acetamido-2,6-dideoxy-alpha-D-glucose; UDP-2,6-dideoxy-2-acetamidino-beta-L-galactose; UDP-4-amino-4,6-dideoxy-N-acetyl-beta-L-idosamine; GDP-N-formyl-alpha-D-perosamine; UDP-2-acetamido-4-amino-2,4,6-trideoxy-D-galactose; UDP-2-acetamido-2-deoxy-L-altruronic acid; UDP-N-acetyl-alpha-D-xylosamine; UDP-yelosamine

Modules complete in this genome:
- GDP-L-Fuc biosynthesis, GDP-Man => GDP-L-Fuc (M01016)

Related pathways:
- Pentose phosphate pathway; Fructose and mannose metabolism; Amino sugar and nucleotide sugar metabolism
